UTI89 (PaulineGHG/aucomana): palmitate biosynthesis II (type II fatty acid synthase)
Organism: an organism or community that the file does not name
29 reactions and 8 genes.

1. long chain fatty acid CoA-ligase (RXN-16393)
   CoA + ATP + laurate -> lauroyl-CoA + diphosphate + AMP  (cytosol)
   Genes: (UTI89_C1999) or (UTI89_C2907)

2. acetoacetyl-[acyl-carrier protein] reductase (RXN-9514)
   an acetoacetyl-[acp] + NADPH + H+ -> a (3R)-3-hydroxybutanoyl-[acp] + NADP+  (cytosol)
   Genes: UTI89_C1218

3. (3R)-3-hydroxybutanoyl-[acyl-carrier-protein] hydratase (4.2.1.58-RXN)
   a (3R)-3-hydroxybutanoyl-[acp] -> H2O + a (2E)-but-2-enoyl-[acp]  (cytosol)
   Genes: UTI89_C1019

4. crotonyl-[acp] reductase (RXN-9657)
   a (2E)-but-2-enoyl-[acp] + NADH + H+ -> a butanoyl-[acp] + NAD+  (cytosol)
   Genes: UTI89_C1561

5. 3-oxo-hexanoyl-[acyl-carrier protein] synthase (RXN-9516)
   a butanoyl-[acp] + a malonyl-[acp] + H+ -> a 3-oxohexanoyl-[acp] + CO2 + a soluble [acyl-carrier protein]  (cytosol)
   Genes: (UTI89_C1216) or (UTI89_C1221) or (UTI89_C2608)

6. 3-hydroxyhexanoyl-[acyl-carrier protein] reductase (RXN-9518)
   a 3-oxohexanoyl-[acp] + NADPH + H+ -> NADP+ + a (3R)-3-hydroxyhexanoyl-[acp]  (cytosol)
   Genes: UTI89_C1218

7. 3-hydroxydecanoyl-[acyl-carrier-protein] dehydratase (RXN-9520)
   a (3R)-3-hydroxyhexanoyl-[acp] -> H2O + a (2E)-hex-2-enoyl-[acp]  (cytosol)
   Genes: UTI89_C1019

8. trans hex-2-enoyl-[acp]-reductase (RXN-9658)
   a (2E)-hex-2-enoyl-[acp] + NADH + H+ -> a hexanoyl-[acp] + NAD+  (cytosol)
   Genes: UTI89_C1561

9. 3-oxo-octanoyl-[acyl-carrier protein] synthase (RXN-9523)
   a malonyl-[acp] + H+ + a hexanoyl-[acp] -> a 3-oxooctanoyl-[acp] + CO2 + a soluble [acyl-carrier protein]  (cytosol)
   Genes: (UTI89_C1221) or (UTI89_C2608) or (UTI89_C1216)

10. 3-oxo-octanoyl-[acyl-carrier protein] reductase (RXN-9524)
   a 3-oxooctanoyl-[acp] + H+ + NADPH -> NADP+ + a (3R)-3-hydroxyoctanoyl-[acp]  (cytosol)
   Genes: UTI89_C1218

11. 3-hydroxydecanoyl-[acyl-carrier-protein] dehydratase (4.2.1.59-RXN)
   a (3R)-3-hydroxyoctanoyl-[acp] -> a (2E)-oct-2-enoyl-[acp] + H2O  (cytosol)
   Genes: UTI89_C1019

12. trans oct-2-enoyl-[acp] reductase (RXN-9659)
   a (2E)-oct-2-enoyl-[acp] + NADH + H+ -> an octanoyl-[acp] + NAD+  (cytosol)
   Genes: UTI89_C1561

13. 3-oxo-decanoyl-[acyl-carrier protein] synthase (RXN-9527)
   an octanoyl-[acp] + a malonyl-[acp] + H+ -> a 3-oxodecanoyl-[acp] + a soluble [acyl-carrier protein] + CO2  (cytosol)
   Genes: (UTI89_C1216) or (UTI89_C1221) or (UTI89_C2608)

14. 3-oxo-decanoyl-[acyl-carrier protein] reductase (RXN-9528)
   a 3-oxodecanoyl-[acp] + NADPH + H+ -> NADP+ + a (3R)-3-hydroxydecanoyl-[acp]  (cytosol)
   Genes: UTI89_C1218

15. 3-hydroxydecanoyl-[acyl-carrier-protein] dehydratase (RXN-9655)
   a (3R)-3-hydroxydecanoyl-[acp] -> a (2E)-dec-2-enoyl-[acp] + H2O  (cytosol)
   Genes: UTI89_C1019

16. trans-Δ2-decenoyl-[acp]-reductase (RXN-9660)
   a (2E)-dec-2-enoyl-[acp] + NADH + H+ -> a decanoyl-[acyl-carrier protein] + NAD+  (cytosol)
   Genes: UTI89_C1561

17. 3-oxo-dodecanoyl-[acyl-carrier protein] synthase (RXN-9531)
   a decanoyl-[acyl-carrier protein] + a malonyl-[acp] + H+ -> CO2 + a soluble [acyl-carrier protein] + a 3-oxododecanoyl-[acp]  (cytosol)
   Genes: (UTI89_C1221) or (UTI89_C2608) or (UTI89_C1216)

18. 3-oxo-dodecanoyl-[acyl-carrier protein] reductase (RXN-9532)
   a 3-oxododecanoyl-[acp] + NADPH + H+ -> a (3R)-3-hydroxydodecanoyl-[acp] + NADP+  (cytosol)
   Genes: UTI89_C1218

19. 3-hydroxydecanoyl-[acyl-carrier-protein] dehydratase (RXN-9533)
   a (3R)-3-hydroxydodecanoyl-[acp] -> a (2E)-dodec-2-enoyl-[acp] + H2O  (cytosol)
   Genes: UTI89_C1019

20. trans dodec-2-enoyl-[acp] reductase (RXN-9661)
   a (2E)-dodec-2-enoyl-[acp] + NADH + H+ -> NAD+ + a dodecanoyl-[acp]  (cytosol)
   Genes: UTI89_C1561

21. bifunctional beta-ketoacyl-ACP synthase I/malonyl-ACP decarboxylase (RXN-9535)
   H+ + a dodecanoyl-[acp] + a malonyl-[acp] -> a 3-oxotetradecanoyl-[acp] + a soluble [acyl-carrier protein] + CO2  (cytosol)
   Genes: (UTI89_C2608) or (UTI89_C1216) or (UTI89_C1221)

22. 3-oxo-meristoyl-[acyl-carrier protein] reductase (RXN-9536)
   a 3-oxotetradecanoyl-[acp] + NADPH + H+ -> NADP+ + a (3R)-3-hydroxytetradecanoyl-[acp]  (cytosol)
   Genes: UTI89_C1218

23. 3-hydroxydecanoyl-[acyl-carrier-protein] dehydratase (RXN-9537)
   a (3R)-3-hydroxytetradecanoyl-[acp] -> a (2E)-tetradec-2-enoyl-[acp] + H2O  (cytosol)
   Genes: UTI89_C1019

24. trans tetradec-2-enoyl-[acp] reductase (RXN-9662)
   a (2E)-tetradec-2-enoyl-[acp] + NADH + H+ -> a myristoyl-[acp] + NAD+  (cytosol)
   Genes: UTI89_C1561

25. 3-oxo-palmitoyl-[acyl-carrier protein] synthase (RXN-9539)
   a myristoyl-[acp] + a malonyl-[acp] + H+ -> a 3-oxohexadecanoyl-[acp] + CO2 + a soluble [acyl-carrier protein]  (cytosol)
   Genes: (UTI89_C1216) or (UTI89_C1221) or (UTI89_C2608)

26. 3-oxo-palmitoyl-[acyl-carrier protein] reductase (RXN-9540)
   NADPH + a 3-oxohexadecanoyl-[acp] + H+ -> a (3R)-3-hydroxyhexadecanoyl-[acp] + NADP+  (cytosol)
   Genes: UTI89_C1218

27. 3-hydroxydecanoyl-[acyl-carrier-protein] dehydratase (4.2.1.61-RXN)
   a (3R)-3-hydroxyhexadecanoyl-[acp] -> H2O + a (2E)-hexadec-2-enoyl-[acp]  (cytosol)
   Genes: UTI89_C1019

28. trans hexadecenoyl-[acp] reductase (RXN-9663)
   NADH + H+ + a (2E)-hexadec-2-enoyl-[acp] -> a palmitoyl-[acp] + NAD+  (cytosol)
   Genes: UTI89_C1561

29. long chain fatty acid CoA-ligase (RXN-9623)
   palmitate + CoA + ATP -> palmitoyl-CoA + diphosphate + AMP  (cytosol)
   Genes: (UTI89_C1999) or (UTI89_C2907)

Genes: UTI89_C1019, UTI89_C1999, UTI89_C2907, UTI89_C1218, UTI89_C1216, UTI89_C1221, UTI89_C2608, UTI89_C1561